Glycine, serine and threonine metabolism - Zymomonas mobilis subsp. pomaceae ATCC 29192
KEGG pathway zmp00260
Organism: Zymomonas mobilis subsp. pomaceae ATCC 29192 (Prokaryotes > Bacteria > Alphaproteobacteria > Zymomonas)
Derived from the reference map by orthology, which does not show that the pathway is active here.
Class: Metabolism > Amino acid metabolism

Serine is derived from 3-phospho-D-glycerate, an intermediate of glycolysis, and glycine is derived from serine. Threonine is an essential amino acid, which animals cannot synthesize. In bacteria and plants, threonine is derived from aspartate.

Threonine biosynthesis, aspartate => homoserine => threonine (module M00018, complete in this genome):
(1) L-Aspartate => 4-Phospho-L-aspartate. ATP + L-Aspartate <=> ADP + 4-Phospho-L-aspartate (R00480, EC 2.7.2.4). Catalysed by aspartate kinase: Zymop_1462.
(2) 4-Phospho-L-aspartate => L-Aspartate 4-semialdehyde. L-Aspartate 4-semialdehyde + Orthophosphate + NADP+ <=> 4-Phospho-L-aspartate + NADPH + H+ (R02291, EC 1.2.1.11). Catalysed by aspartate-semialdehyde dehydrogenase: Zymop_1659.
(3) L-Aspartate 4-semialdehyde <=> L-Homoserine. L-Homoserine + NAD+ <=> L-Aspartate 4-semialdehyde + NADH + H+ (R01773, EC 1.1.1.3). Catalysed by homoserine dehydrogenase: Zymop_0735. Alternatively: L-Homoserine + NADP+ <=> L-Aspartate 4-semialdehyde + NADPH + H+ (R01775, EC 1.1.1.3). Catalysed by homoserine dehydrogenase: Zymop_0735.
(4) L-Homoserine => O-Phospho-L-homoserine. ATP + L-Homoserine <=> ADP + O-Phospho-L-homoserine (R01771, EC 2.7.1.39). Catalysed by homoserine kinase type II: Zymop_1511.
(5) O-Phospho-L-homoserine => L-Threonine. O-Phospho-L-homoserine + H2O <=> L-Threonine + Orthophosphate (R01466, EC 4.2.3.1). Catalysed by threonine synthase: Zymop_1229.

Serine biosynthesis, glycerate-3P => serine (module M00020, complete in this genome):
(1) 3-Phospho-D-glycerate <=> 3-Phosphonooxypyruvate. 3-Phospho-D-glycerate + NAD+ <=> 3-Phosphonooxypyruvate + NADH + H+ (R01513, EC 1.1.1.95). Catalysed by D-3-phosphoglycerate dehydrogenase / 2-oxoglutarate reductase: Zymop_1432.
(2) 3-Phosphonooxypyruvate <=> O-Phospho-L-serine. O-Phospho-L-serine + 2-Oxoglutarate <=> 3-Phosphonooxypyruvate + L-Glutamate (R04173, EC 2.6.1.52). Catalysed by phosphoserine aminotransferase: Zymop_1433.
(3) O-Phospho-L-serine => L-Serine. O-Phospho-L-serine + H2O <=> L-Serine + Orthophosphate (R00582, EC 3.1.3.3). Catalysed by phosphoserine phosphatase: Zymop_0159.

Further reactions:
* Glycine <=> L-Serine. 5,10-Methylenetetrahydrofolate + Glycine + H2O <=> Tetrahydrofolate + L-Serine (R00945, EC 2.1.2.1). Catalysed by glycine hydroxymethyltransferase: Zymop_0102.
* L-Serine => Pyruvate. L-Serine <=> Pyruvate + Ammonia (R00220, EC 4.3.1.17, 4.3.1.19). Catalysed by L-serine dehydratase: Zymop_0980; threonine dehydratase: Zymop_0051.
* Dihydrolipoylprotein => Lipoylprotein. Dihydrolipoylprotein + NAD+ <=> Lipoylprotein + NADH + H+ (R03815, EC 1.8.1.4). Catalysed by dihydrolipoyl dehydrogenase: Zymop_0706.
* L-Threonine <=> Glycine. L-Threonine <=> Glycine + Acetaldehyde (R00751, EC 4.1.2.48). Catalysed by threonine aldolase: Zymop_0010.
* Glycine => 5-Aminolevulinate. Succinyl-CoA + Glycine <=> 5-Aminolevulinate + CoA + CO2 (R00830, EC 2.3.1.37). Catalysed by 5-aminolevulinate synthase: Zymop_0104.
* Glycine <=> L-Allothreonine. L-Allothreonine <=> Glycine + Acetaldehyde (R06171, EC 4.1.2.48). Catalysed by threonine aldolase: Zymop_0010.
* L-Threonine => 2-Oxobutanoate. L-Threonine <=> 2-Oxobutanoate + Ammonia (R00996, EC 4.3.1.19). Catalysed by threonine dehydratase: Zymop_0051.
* L-Serine => Phosphatidylserine. CDP-diacylglycerol + L-Serine <=> CMP + Phosphatidylserine (R01800, EC 2.7.8.8). Catalysed by CDP-diacylglycerol---serine O-phosphatidyltransferase: Zymop_0140.
* L-Serine => L-Tryptophan. L-Serine + Indoleglycerol phosphate <=> L-Tryptophan + D-Glyceraldehyde 3-phosphate + H2O (R02722, EC 4.2.1.20). Catalysed by tryptophan synthase alpha chain: Zymop_0635; tryptophan synthase beta chain: Zymop_0634.
* D-Glycerate => 2-Phospho-D-glycerate. D-Glycerate + ATP <=> 2-Phospho-D-glycerate + ADP (R08572, EC 2.7.1.165). Catalysed by glycerate 2-kinase: Zymop_1415.
* 2-Phospho-D-glycerate <=> 3-Phospho-D-glycerate (R01518, EC 5.4.2.11). Catalysed by 2,3-bisphosphoglycerate-dependent phosphoglycerate mutase: Zymop_0071.

Modules complete in this genome:
* Serine biosynthesis, glycerate-3P => serine (M00020)
* Threonine biosynthesis, aspartate => homoserine => threonine (M00018)
